N-glycan degradation in Streptococcus mutans TCI 70
Subsystem of AGORA2 Streptococcus mutans TCI 70, a genome-scale metabolic model of Streptococcus mutans TCI 70, version 2.01. It holds 4 reactions and 2 genes.

- CMP-N-acetyl-beta-neuraminate(2-) + alpha-N-acetylneuraminosyl-(2->3)-beta-D-galactosyl-(1->4)-beta-D-glucosylceramide(1-) <-> CMP + GD3 + proton in the cytosol. CMP-N-acetylneuraminate:alpha-N-acetylneuraminyl-2,3-beta-D-galactoside alpha-2,8-N-acetylneuraminyltransferase, encoded by K59_RS0102515.
- alpha-N-Acetylneuraminyl-2,3-beta-D-galactosyl-R + CMP-N-acetyl-beta-neuraminate(2-) <-> alpha-N-Acetylneuraminyl-2,8-alpha-N-acetylneuraminyl-2,3-beta-D- galactosyl-R + CMP + proton in the cytosol. CMP-N-acetylneuraminate:alpha-N-acetylneuraminyl-2,3-beta-D-galactoside alpha-2,8-N-acetylneuraminyltransferase, encoded by K59_RS0102515.
- N-acetylneuraminate + GT1b <-> GQ1 + Water in the cytosol. Acylneuraminyl hydrolase, encoded by K59_RS0104280.
- N-acetylneuraminate + D-galactosyl-N-acylsphingosine + proton <-> N-Acetylneuraminyl-Galactosylceramide + Water in the cytosol. Acylneuraminyl hydrolase, encoded by K59_RS0104280.